Path2Models BMID000000142091: Histidine metabolism
Organism: Natronobacterium gregoryi (strain ATCC 43098 / CCM 3738 / NCIMB 2189 / SP2)
14 reactions and 14 genes.
The model assigns no subsystems; reactions are grouped by the KEGG pathway of their KEGG reaction, so a group may be only a fragment of its pathway. Arrows are two-way because the pipeline did not curate directions.

1. 4-imidazolone-5-propanoate amidohydrolase, EC 3.5.2.7
   H(+) + H2O + 4-Imidazolone-5-propanoate ⇌ H(+) + N-formimidoyl-L-glutamate(1-)  (intracellular)
   Genes: hutI [Natgr_0127]
   KEGG R02288

2. 4,5-Dihydro-4-oxo-5-imidazolepropanoate hydro-lyase, EC 4.2.1.49
   H(+) + 4-Imidazolone-5-propanoate ⇌ H(+) + H2O + trans-urocanate  (intracellular)
   Genes: hutU [Natgr_0129]
   KEGG R02914

3. L-histidine ammonia-lyase (urocanate-forming), EC 4.3.1.3
   NH4(+) + trans-urocanate ⇌ L-histidine zwitterion  (intracellular)
   Genes: hutH [Natgr_0126]
   KEGG R01168

4. L-histidinal:NAD+ oxidoreductase, EC 1.1.1.23
   H2O + L-histidinal + NAD(+) ⇌ 2 H(+) + NADH(2-) + L-histidine zwitterion  (intracellular)
   Genes: hisD [Natgr_3798]
   KEGG R01163

5. L-Histidinol:NAD+ oxidoreductase, EC 1.1.1.23
   H(+) + NADH(2-) + L-histidinal ⇌ L-histidinol(1+) + NAD(+)  (intracellular)
   Genes: hisD [Natgr_3798]
   KEGG R03012

6. L-Histidinol-phosphate phosphohydrolase, EC 3.1.3.15
   L-histidinol(1+) + phosphate ⇌ L-histidinol phosphate(1-) + H2O  (intracellular)
   Genes: NATGR_RS18015 [Natgr_3716]
   KEGG R03013

7. 5-Amino-2-oxopentanoate:2-oxoglutarate aminotransferase, EC 2.6.1.9
   3-(imidazol-4-yl)-2-oxopropyl phosphate(2-) + L-glutamate ⇌ L-histidinol phosphate(1-) + 2-oxoglutarate  (intracellular)
   Genes: hisC [Natgr_3600]
   KEGG R03243

8. N-Methylhistamine:oxygen oxidoreductase (deaminating) (copper-containing), EC 1.4.3.4
   H2O + N(tele)-methylhistaminium + dioxygen ⇌ NH4(+) + hydrogen peroxide + 1-methylimidazole-4-acetaldehyde  (intracellular)
   Genes: NATGR_RS03775 [Natgr_0788]
   KEGG R04674

9. 1-(5-phospho-D-ribosyl)-ATP:diphosphate phospho-alpha-D-ribosyl-transferase, EC 2.4.2.17
   ATP + 5-phosphoribosyl diphosphate ⇌ diphosphate(3-) + 1-(5-phospho-D-ribosyl)-ATP  (intracellular)
   Genes: hisG [Natgr_1795]
   KEGG R01071

10. Phosphoribosyl-ATP pyrophosphohydrolase, EC 3.6.1.31
   H(+) + diphosphate(3-) + 1-(5-phosphoribosyl)-5'-AMP ⇌ 1-(5-phospho-D-ribosyl)-ATP + H2O  (intracellular)
   Genes: hisE [Natgr_2024]
   KEGG R04035

11. D-erythro-1-(Imidazol-4-yl)glycerol 3-phosphate hydro-lyase, EC 4.2.1.19
   3-(imidazol-4-yl)-2-oxopropyl phosphate(2-) + H2O ⇌ D-erythro-1-(imidazol-4-yl)glycerol 3-phosphate(2-)  (intracellular)
   Genes: hisB [Natgr_1422]
   KEGG R03457

12. R04558, EC 2.4.2.-, 4.1.3.-
   H(+) + D-erythro-1-(imidazol-4-yl)glycerol 3-phosphate(2-) + 5-amino-1-(5-phospho-D-ribosyl)imidazole-4-carboxamide(2-) + L-glutamate ⇌ 5-[(5-phospho-1-deoxy-D-ribulos-1-ylimino)methylamino]-1-(5-phospho-D-ribosyl)imidazole-4-carboxamide + L-glutamine zwitterion  (intracellular)
   Genes: hisF [Natgr_0052] or hisH [Natgr_2346]
   KEGG R04558

13. N-(5'-Phospho-D-ribosylformimino)-5-amino-1- (5''-phospho-D-ribosyl)-4-imidazolecarboxamide ketol-isomerase, EC 5.3.1.16
   1-(5-phospho-D-ribosyl)-5-[(5-phospho-D-ribosylamino)methylideneamino]imidazole-4-carboxamide(4-) ⇌ 5-[(5-phospho-1-deoxy-D-ribulos-1-ylimino)methylamino]-1-(5-phospho-D-ribosyl)imidazole-4-carboxamide  (intracellular)
   Genes: hisA [Natgr_1752]
   KEGG R04640

14. 1-(5-phospho-D-ribosyl)-AMP 1,6-hydrolase, EC 3.5.4.19
   1-(5-phospho-D-ribosyl)-5-[(5-phospho-D-ribosylamino)methylideneamino]imidazole-4-carboxamide(4-) ⇌ 1-(5-phosphoribosyl)-5'-AMP + H2O  (intracellular)
   Genes: hisI [Natgr_1692]
   KEGG R04037

Genes: hutI, hutU, hutH, NATGR_RS03775, hisG, hisD, NATGR_RS18015, hisC, hisB, hisA, hisI, hisE, hisF, hisH